Pathway: Metabolic pathways - Bacillus spizizenii T30 (part 6 of 8)
KEGG pathway bit01100
Organism: Bacillus spizizenii T30 (Prokaryotes > Bacteria > Bacilli > Bacillus)
Genes are placed on KEGG's reference pathway by orthology. The organism may not use every step.

Further reactions:
L-Cystine <=> Thiocysteine. L-Cystine + H2O <=> Pyruvate + Ammonia + Thiocysteine (R02408, EC 4.4.1.1, 4.4.1.13). Catalysed by cysteine-S-conjugate beta-lyase: BIS30_16655; cysteine-S-conjugate beta-lyase: BIS30_05270; cystathionine gamma-lyase / homocysteine desulfhydrase: BIS30_03010.
L-Cysteate <=> 3-Sulfopyruvate. L-Cysteate + 2-Oxoglutarate <=> 3-Sulfopyruvate + L-Glutamate (R02433, EC 2.6.1.1). Catalysed by aspartate aminotransferase: BIS30_00830; aspartate aminotransferase: BIS30_15485.
Pyruvate <=> D-Alanine. D-Alanine + 2-Oxoglutarate <=> Pyruvate + D-Glutamate (R01148, EC 2.6.1.21). Catalysed by D-alanine transaminase: BIS30_15530.
D-Alanine <=> D-Alanyl-D-alanine. ATP + 2 D-Alanine <=> ADP + Orthophosphate + D-Alanyl-D-alanine (R01150, EC 6.3.2.4). Catalysed by D-alanine-D-alanine ligase: ddl (BIS30_12880).
D-Alanine <=> O-D-Alanyl-poly(ribitol phosphate). ATP + D-Alanine + Poly(ribitol phosphate) <=> AMP + Diphosphate + O-D-Alanyl-poly(ribitol phosphate) (R02718, EC 6.1.1.13). Catalysed by D-alanine--poly(phosphoribitol) ligase subunit 1: BIS30_09030; D-alanine--poly(phosphoribitol) ligase subunit 2: BIS30_09040.
Pyruvate <=> D-Alanine. D-Amino acid + Pyruvate <=> 2-Oxo acid + D-Alanine (R01344, EC 2.6.1.21). Catalysed by D-alanine transaminase: BIS30_15530.
L-Cysteine <=> D-Cysteine (R00903, EC 5.1.1.10). Catalysed by amino-acid racemase: BIS30_06885.
3-Sulfinylpyruvate <=> 3-Sulfino-L-alanine. 3-Sulfino-L-alanine + 2-Oxoglutarate <=> 3-Sulfinylpyruvate + L-Glutamate (R02619, EC 2.6.1.1). Catalysed by aspartate aminotransferase: BIS30_00830; aspartate aminotransferase: BIS30_15485.
3-Sulfino-L-alanine <=> L-Cysteine. L-Cysteine + Oxygen <=> 3-Sulfino-L-alanine (R00893, EC 1.13.11.20). Catalysed by cysteine dioxygenase: BIS30_05085.
L-Cysteine + [Enzyme]-cysteine <=> [Enzyme]-S-sulfanylcysteine. [Enzyme]-cysteine + L-Cysteine <=> [Enzyme]-S-sulfanylcysteine + L-Alanine (R07460, EC 2.8.1.7). Catalysed by cysteine desulfurase: BIS30_03130, BIS30_03335, BIS30_04175.
Taurine <=> Sulfoacetaldehyde. Taurine + Pyruvate <=> Sulfoacetaldehyde + L-Alanine (R05652, EC 2.6.1.77). Catalysed by taurine-pyruvate aminotransferase: BIS30_15320.
Mercaptopyruvate <=> L-Cysteine. L-Cysteine + 2-Oxoglutarate <=> Mercaptopyruvate + Glutamate (R00896, EC 2.6.1.1). Catalysed by aspartate aminotransferase: BIS30_00830; aspartate aminotransferase: BIS30_15485.
Phosphoenolpyruvate <=> Pyruvate. Nucleoside triphosphate + Pyruvate <=> NDP + Phosphoenolpyruvate (R02320, EC 2.7.1.40). Catalysed by pyruvate kinase: BIS30_04025.
Oxaloacetate <=> L-Aspartate. L-Aspartate + H2O + Oxygen <=> Oxaloacetate + Ammonia + Hydrogen peroxide (R00357, EC 1.4.3.2). Catalysed by L-amino-acid oxidase: BIS30_00055.
2-Oxoglutarate <=> Succinyl-CoA. 2-Oxoglutarate + CoA + NAD+ <=> Succinyl-CoA + CO2 + NADH + H+ (R08549, EC 1.2.1.105). Catalysed by 2-oxoglutarate dehydrogenase E1 component: BIS30_00215; dihydrolipoyl dehydrogenase: BIS30_01745, acoL, BIS30_18120; 2-oxoglutarate dehydrogenase E2 component (dihydrolipoamide succinyltransferase): BIS30_00210.
D-Glutamate <=> D-Glutamine. D-Glutamine + H2O <=> D-Glutamate + Ammonia (R01579, EC 3.5.1.2). Catalysed by glutaminase: BIS30_11755, BIS30_18240; phosphoribosylformylglycinamidine synthase subunit PurQ / glutaminase: BIS30_13840.
L-Glutamine <=> D-Glutamine (R00579, EC 5.1.1.10). Catalysed by amino-acid racemase: BIS30_06885.
2-Hydroxy-6-oxoocta-2,4,7-trienoate <=> 3-Vinylcatechol. 3-Vinylcatechol + Oxygen <=> 2-Hydroxy-6-oxoocta-2,4,7-trienoate (R05404, EC 1.13.11.2). Catalysed by catechol 2,3-dioxygenase: BIS30_14725.
2-Methylpropanoyl-CoA <=> 2-Methylprop-2-enoyl-CoA. 2-Methylpropanoyl-CoA + Acceptor <=> 2-Methylprop-2-enoyl-CoA + Reduced acceptor (R02661, EC 1.3.8.1). Catalysed by butyryl-CoA dehydrogenase: BIS30_08310.
(S)-3-Hydroxyisobutyrate <=> (S)-Methylmalonate semialdehyde. (S)-3-Hydroxyisobutyrate + NAD+ <=> (S)-Methylmalonate semialdehyde + NADH + H+ (R05066, EC 1.1.1.31). Catalysed by 3-hydroxyisobutyrate dehydrogenase: BIS30_17785.
(S)-Methylmalonate semialdehyde <=> Propanoyl-CoA. (S)-Methylmalonate semialdehyde + CoA + NAD+ <=> Propanoyl-CoA + CO2 + NADH + H+ (R00935, EC 1.2.1.27). Catalysed by malonate-semialdehyde dehydrogenase (acetylating) / methylmalonate-semialdehyde dehydrogenase: BIS30_09755.
(S)-Methylmalonate semialdehyde <=> Methylmalonate. (S)-Methylmalonate semialdehyde + NAD+ + H2O <=> Methylmalonate + NADH + H+ (R03869, EC 1.2.1.3). Catalysed by aldehyde dehydrogenase (NAD+): BIS30_00185, BIS30_08700, BIS30_09200, BIS30_09805.
(S)-Methylmalonate semialdehyde <=> L-3-Aminoisobutanoate. L-3-Aminoisobutanoate + 2-Oxoglutarate <=> (S)-Methylmalonate semialdehyde + L-Glutamate (R04188, EC 2.6.1.22). Catalysed by 4-aminobutyrate aminotransferase / (S)-3-amino-2-methylpropionate transaminase / 5-aminovalerate transaminase: BIS30_12530.
2-Methylpropanoyl-CoA <=> [Dihydrolipoyllysine-residue (2-methylpropanoyl)transferase] S-(2-methylpropanoyl)dihydrolipoyllysine. 2-Methylpropanoyl-CoA + Enzyme N6-(dihydrolipoyl)lysine <=> CoA + [Dihydrolipoyllysine-residue (2-methylpropanoyl)transferase] S-(2-methylpropanoyl)dihydrolipoyllysine (R02662, EC 2.3.1.168). Catalysed by 2-oxoisovalerate dehydrogenase E2 component (dihydrolipoyl transacylase): BIS30_01730.
D-Phenylalanine <=> Phenylpyruvate. D-Phenylalanine + H2O + Quinone <=> Phenylpyruvate + Ammonia + Hydroquinone (R01374, EC 1.4.5.1). Catalysed by D-amino-acid dehydrogenase: BIS30_15465.
D-Phenylalanine <=> Phenylpyruvate. D-Phenylalanine + 2-Oxoglutarate <=> Phenylpyruvate + D-Glutamate (R01582, EC 2.6.1.21). Catalysed by D-alanine transaminase: BIS30_15530.
L-Phenylalanine <=> Phenylpyruvate. L-Phenylalanine + H2O + Oxygen <=> Phenylpyruvate + Ammonia + Hydrogen peroxide (R00689, EC 1.4.3.2). Catalysed by L-amino-acid oxidase: BIS30_00055.
4-Hydroxyphenylacetate <=> 3,4-Dihydroxyphenylacetate. 4-Hydroxyphenylacetate + Oxygen + NADH + H+ <=> 3,4-Dihydroxyphenylacetate + NAD+ + H2O (R02698, EC 1.14.14.9). Catalysed by 4-hydroxyphenylacetate 3-monooxygenase: BIS30_20495.
4-Hydroxy-3-methoxy-benzaldehyde <=> Vanillate. 4-Hydroxy-3-methoxy-benzaldehyde + NAD+ + H2O <=> Vanillate + NADH + H+ (R05699, EC 1.2.1.67). Catalysed by vanillin dehydrogenase: BIS30_14295.
Itaconate <=> Itaconyl-CoA. ATP + Itaconate + CoA <=> ADP + Orthophosphate + Itaconyl-CoA (R02404, EC 6.2.1.5). Catalysed by succinyl-CoA synthetase alpha subunit: BIS30_18905; succinyl-CoA synthetase beta subunit: sucC.
Glycerone phosphate <=> Methylglyoxal. Glycerone phosphate <=> Methylglyoxal + Orthophosphate (R01016, EC 4.2.3.3). Catalysed by methylglyoxal synthase: BIS30_00885.
Glycerone phosphate <=> 2-Deoxy-5-keto-D-gluconic acid 6-phosphate. 2-Deoxy-5-keto-D-gluconic acid 6-phosphate <=> 3-Oxopropanoate + Glycerone phosphate (R05378, EC 4.1.2.29). Catalysed by 6-phospho-5-dehydro-2-deoxy-D-gluconate aldolase: BIS30_09710.
2-Deoxy-5-keto-D-gluconic acid 6-phosphate <=> 2-Deoxy-5-keto-D-gluconic acid. 2-Deoxy-5-keto-D-gluconic acid + ATP <=> 2-Deoxy-5-keto-D-gluconic acid 6-phosphate + ADP (R05661, EC 2.7.1.92). Catalysed by 5-dehydro-2-deoxygluconokinase: BIS30_09745.
D-Ribulose 5-phosphate <=> D-Ribitol 5-phosphate. D-Ribitol 5-phosphate + NADP+ <=> D-Ribulose 5-phosphate + NADPH + H+ (R01525, EC 1.1.1.405). Catalysed by ribitol-5-phosphate 2-dehydrogenase (NADP+): BIS30_07540.
D-Ribulose 5-phosphate <=> D-Ribulose. ATP + D-Ribulose <=> ADP + D-Ribulose 5-phosphate (R01526, EC 2.7.1.16). Catalysed by L-ribulokinase: BIS30_03825.
GTP <=> Guanosine 3'-diphosphate 5'-triphosphate. ATP + GTP <=> AMP + Guanosine 3'-diphosphate 5'-triphosphate (R00429, EC 2.7.6.5). Catalysed by GTP diphosphokinase / guanosine-3',5'-bis(diphosphate) 3'-diphosphatase: BIS30_03195; GTP pyrophosphokinase: BIS30_09005, BIS30_16505.
Guanosine 3',5'-bis(diphosphate) <=> GDP. Guanosine 3',5'-bis(diphosphate) + H2O <=> GDP + Diphosphate (R00336, EC 3.1.7.2). Catalysed by GTP diphosphokinase / guanosine-3',5'-bis(diphosphate) 3'-diphosphatase: BIS30_03195.
GDP <=> GTP. GTP + Pyruvate <=> GDP + Phosphoenolpyruvate (R00430, EC 2.7.1.40). Catalysed by pyruvate kinase: BIS30_04025.
3',5'-Cyclic GMP <=> GMP. 3',5'-Cyclic GMP + H2O <=> GMP (R01234, EC 3.1.4.17). Catalysed by 3',5'-cyclic-nucleotide phosphodiesterase: BIS30_19980.
Guanine <=> GMP. GMP + Diphosphate <=> Guanine + 5-Phospho-alpha-D-ribose 1-diphosphate (R01229, EC 2.4.2.22, 2.4.2.8). Catalysed by hypoxanthine phosphoribosyltransferase: BIS30_10765; xanthine phosphoribosyltransferase: BIS30_00675.
Xanthine <=> Xanthosine 5'-phosphate. Xanthosine 5'-phosphate + Diphosphate <=> Xanthine + 5-Phospho-alpha-D-ribose 1-diphosphate (R02142, EC 2.4.2.22, 2.4.2.8). Catalysed by hypoxanthine phosphoribosyltransferase: BIS30_10765; xanthine phosphoribosyltransferase: BIS30_00675.
Xanthosine 5'-phosphate <=> Xanthosine. Xanthosine 5'-phosphate + H2O <=> Xanthosine + Orthophosphate (R02719, EC 3.1.3.5). Catalysed by 5'-nucleotidase: BIS30_05745; 2',3'-cyclic-nucleotide 2'-phosphodiesterase / 3'-nucleotidase / 5'-nucleotidase: cpdB.
Xanthosine <=> Xanthine. Xanthosine + Orthophosphate <=> Xanthine + alpha-D-Ribose 1-phosphate (R02297, EC 2.4.2.1). Catalysed by purine-nucleoside phosphorylase: BIS30_01400; purine-nucleoside phosphorylase: BIS30_00345.
dGTP <=> dGMP. dGTP + H2O <=> dGMP + Diphosphate (R01855, EC 3.6.1.-). Catalysed by XTP/dITP diphosphohydrolase: BIS30_03595.
Deoxyguanosine <=> dGMP. ATP + Deoxyguanosine <=> ADP + dGMP (R01967, EC 2.7.1.113). Catalysed by deoxyguanosine kinase: BIS30_10460.
Deoxyguanosine <=> dGMP. dGMP + H2O <=> Deoxyguanosine + Orthophosphate (R01968, EC 3.1.3.5). Catalysed by 5'-nucleotidase: BIS30_05745; 2',3'-cyclic-nucleotide 2'-phosphodiesterase / 3'-nucleotidase / 5'-nucleotidase: cpdB.
Deoxyguanosine <=> Guanine. Deoxyguanosine + Orthophosphate <=> Guanine + 2-Deoxy-D-ribose 1-phosphate (R01969, EC 2.4.2.1). Catalysed by purine-nucleoside phosphorylase: BIS30_01400; purine-nucleoside phosphorylase: BIS30_00345.
Dihydrofolate <=> Folate. Dihydrofolate + NAD+ <=> Folate + NADH + H+ (R02235, EC 1.5.1.3). Catalysed by dihydrofolate reductase: BIS30_00535.
Folate <=> Tetrahydrofolate. Tetrahydrofolate + 2 NAD+ <=> Folate + 2 NADH + 2 H+ (R00937, EC 1.5.1.3). Catalysed by dihydrofolate reductase: BIS30_00535.
Tetrahydrofolate <=> 10-Formyltetrahydrofolate. 10-Formyltetrahydrofolate + H2O <=> Formate + Tetrahydrofolate (R00944, EC 3.5.1.10). Catalysed by formyltetrahydrofolate deformylase: BIS30_17330.
Folinic acid <=> 5,10-Methenyltetrahydrofolate. ATP + Folinic acid + H+ <=> ADP + Orthophosphate + 5,10-Methenyltetrahydrofolate (R02301, EC 6.3.3.2). Catalysed by 5-formyltetrahydrofolate cyclo-ligase: BIS30_02185.
Tetrahydrofolate <=> 10-Formyltetrahydrofolate. L-Methionyl-tRNA + 10-Formyltetrahydrofolate <=> Tetrahydrofolate + N-Formylmethionyl-tRNA (R03940, EC 2.1.2.9). Catalysed by methionyl-tRNA formyltransferase: BIS30_18710.
Tetrahydrofolate <=> 5,10-Methenyltetrahydrofolate. 5'-Phosphoribosylglycinamide + 5,10-Methenyltetrahydrofolate + H2O <=> 5'-Phosphoribosyl-N-formylglycinamide + Tetrahydrofolate (R04326, EC 2.1.2.2). Catalysed by phosphoribosylglycinamide formyltransferase 1: BIS30_13860.
Folate <=> Tetrahydrofolate. Tetrahydrofolate + 2 NADP+ <=> Folate + 2 NADPH + 2 H+ (R00940, EC 1.5.1.3). Catalysed by dihydrofolate reductase: BIS30_00535.
Dihydrofolate <=> Folate. Dihydrofolate + NADP+ <=> Folate + NADPH + H+ (R02236, EC 1.5.1.3). Catalysed by dihydrofolate reductase: BIS30_00535.
L-Methionine <=> 4-Methylthio-2-oxobutanoic acid. L-Methionine + H2O + Oxygen <=> 4-Methylthio-2-oxobutanoic acid + Ammonia + Hydrogen peroxide (R00648, EC 1.4.3.2). Catalysed by L-amino-acid oxidase: BIS30_00055.
Adenosine <=> Adenine. Adenosine + Orthophosphate <=> Adenine + alpha-D-Ribose 1-phosphate (R01561, EC 2.4.2.1). Catalysed by purine-nucleoside phosphorylase: BIS30_01400; purine-nucleoside phosphorylase: BIS30_00345; purine-nucleoside/S-methyl-5'-thioadenosine phosphorylase / adenosine deaminase: BIS30_18525.
AMP <=> Adenine. AMP + Diphosphate <=> Adenine + 5-Phospho-alpha-D-ribose 1-diphosphate (R00190, EC 2.4.2.7). Catalysed by adenine phosphoribosyltransferase: BIS30_03200.
3',5'-Cyclic AMP <=> AMP. 3',5'-Cyclic AMP + H2O <=> AMP (R00191, EC 3.1.4.17). Catalysed by 3',5'-cyclic-nucleotide phosphodiesterase: BIS30_19980.
dATP <=> dADP. dATP + Pyruvate <=> dADP + Phosphoenolpyruvate (R01138, EC 2.7.1.40). Catalysed by pyruvate kinase: BIS30_04025.
dADP <=> dAMP. ATP + dAMP <=> ADP + dADP (R01547, EC 2.7.4.3). Catalysed by adenylate kinase: BIS30_11135.
dAMP <=> Deoxyadenosine. dAMP + H2O <=> Deoxyadenosine + Orthophosphate (R02088, EC 3.1.3.5). Catalysed by 5'-nucleotidase: BIS30_05745; 2',3'-cyclic-nucleotide 2'-phosphodiesterase / 3'-nucleotidase / 5'-nucleotidase: cpdB.
Deoxyadenosine <=> Adenine. Deoxyadenosine + Orthophosphate <=> Adenine + 2-Deoxy-D-ribose 1-phosphate (R02557, EC 2.4.2.1). Catalysed by purine-nucleoside phosphorylase: BIS30_01400; purine-nucleoside phosphorylase: BIS30_00345.
dAMP <=> Deoxyadenosine. ATP + Deoxyadenosine <=> ADP + dAMP (R02089, EC 2.7.1.76). Catalysed by deoxyadenosine/deoxycytidine kinase: BIS30_10455.
Methanesulfonic acid <=> Sulfite. Methanesulfonic acid + Reduced FMN + Oxygen <=> FMN + Sulfite + H2O + Formaldehyde (R10206, EC 1.14.14.34, 1.14.14.5). Catalysed by alkanesulfonate monooxygenase: BIS30_15115.
L-Methionine <=> L-Methionine S-oxide. L-Methionine + Thioredoxin disulfide + H2O <=> L-Methionine S-oxide + Thioredoxin (R02025, EC 1.8.4.14). Catalysed by L-methionine (R)-S-oxide reductase: BIS30_04200.
Cob(I)yrinate a,c diamide <=> Adenosyl cobyrinate a,c diamide. Cob(I)yrinate a,c diamide + ATP <=> Adenosyl cobyrinate a,c diamide + Triphosphate (R05220, EC 2.5.1.17). Catalysed by cob(I)alamin adenosyltransferase: BIS30_06180.
1-(5'-Phosphoribosyl)-5-amino-4-imidazolecarboxamide <=> 5-Amino-4-imidazolecarboxyamide. 1-(5'-Phosphoribosyl)-5-amino-4-imidazolecarboxamide + Diphosphate <=> 5-Amino-4-imidazolecarboxyamide + 5-Phospho-alpha-D-ribose 1-diphosphate (R04378, EC 2.4.2.7). Catalysed by adenine phosphoribosyltransferase: BIS30_03200.
Hypoxanthine <=> Adenine. Adenine + H2O <=> Hypoxanthine + Ammonia (R01244, EC 3.5.4.2). Catalysed by adenine deaminase: BIS30_13890, BIS30_18070.
Hypoxanthine <=> Deoxyinosine. Deoxyinosine + Orthophosphate <=> Hypoxanthine + 2-Deoxy-D-ribose 1-phosphate (R02748, EC 2.4.2.1). Catalysed by purine-nucleoside phosphorylase: BIS30_01400; purine-nucleoside phosphorylase: BIS30_00345.
IMP <=> Hypoxanthine. IMP + Diphosphate <=> Hypoxanthine + 5-Phospho-alpha-D-ribose 1-diphosphate (R01132, EC 2.4.2.8). Catalysed by hypoxanthine phosphoribosyltransferase: BIS30_10765.
IMP <=> GMP. IMP + Ammonia + NADP+ <=> GMP + NADPH + H+ (R01134, EC 1.7.1.7). Catalysed by GMP reductase: BIS30_05595.
Dimethylallyl diphosphate <=> tRNA containing 6-isopentenyladenosine. Dimethylallyl diphosphate + tRNA adenine <=> Diphosphate + tRNA containing 6-isopentenyladenosine (R01122, EC 2.5.1.75). Catalysed by tRNA dimethylallyltransferase: BIS30_19545.
3-Methyl-2-oxobutanoic acid <=> L-Valine. L-Valine + H2O + NAD+ <=> 3-Methyl-2-oxobutanoic acid + Ammonia + NADH + H+ (R01434, EC 1.4.1.9). Catalysed by leucine dehydrogenase: BIS30_01755.
3-Methyl-2-oxobutanoic acid <=> [Dihydrolipoyllysine-residue (2-methylpropanoyl)transferase] S-(2-methylpropanoyl)dihydrolipoyllysine. 3-Methyl-2-oxobutanoic acid + Enzyme N6-(lipoyl)lysine <=> [Dihydrolipoyllysine-residue (2-methylpropanoyl)transferase] S-(2-methylpropanoyl)dihydrolipoyllysine + CO2 (R01701, EC 1.2.4.4). Catalysed by 2-oxoisovalerate dehydrogenase E1 component subunit alpha: BIS30_01740; 2-oxoisovalerate dehydrogenase E1 component subunit beta: BIS30_01735.
2-Oxobutanoate <=> 2-(alpha-Hydroxypropyl)thiamine diphosphate. 2-Oxobutanoate + Thiamin diphosphate <=> 2-(alpha-Hydroxypropyl)thiamine diphosphate + CO2 (R10996, EC 1.2.4.4). Catalysed by 2-oxoisovalerate dehydrogenase E1 component subunit alpha: BIS30_01740; 2-oxoisovalerate dehydrogenase E1 component subunit beta: BIS30_01735.
2-(alpha-Hydroxypropyl)thiamine diphosphate <=> Enzyme N6-(S-propyldihydrolipoyl)lysine. 2-(alpha-Hydroxypropyl)thiamine diphosphate + Enzyme N6-(lipoyl)lysine <=> Enzyme N6-(S-propyldihydrolipoyl)lysine + Thiamin diphosphate (R10997, EC 1.2.4.4). Catalysed by 2-oxoisovalerate dehydrogenase E1 component subunit alpha: BIS30_01740; 2-oxoisovalerate dehydrogenase E1 component subunit beta: BIS30_01735.
(S)-3-Methyl-2-oxopentanoic acid <=> L-Isoleucine. L-Isoleucine + NAD+ + H2O <=> (S)-3-Methyl-2-oxopentanoic acid + Ammonia + NADH + H+ (R02196, EC 1.4.1.9). Catalysed by leucine dehydrogenase: BIS30_01755.
(S)-3-Methyl-2-oxopentanoic acid <=> [Dihydrolipoyllysine-residue (2-methylpropanoyl)transferase] S-(2-methylbutanoyl)dihydrolipoyllysine. (S)-3-Methyl-2-oxopentanoic acid + Enzyme N6-(lipoyl)lysine <=> [Dihydrolipoyllysine-residue (2-methylpropanoyl)transferase] S-(2-methylbutanoyl)dihydrolipoyllysine + CO2 (R04225, EC 1.2.4.4). Catalysed by 2-oxoisovalerate dehydrogenase E1 component subunit alpha: BIS30_01740; 2-oxoisovalerate dehydrogenase E1 component subunit beta: BIS30_01735.
(S)-2-Methylbutanoyl-CoA <=> [Dihydrolipoyllysine-residue (2-methylpropanoyl)transferase] S-(2-methylbutanoyl)dihydrolipoyllysine. (S)-2-Methylbutanoyl-CoA + Enzyme N6-(dihydrolipoyl)lysine <=> CoA + [Dihydrolipoyllysine-residue (2-methylpropanoyl)transferase] S-(2-methylbutanoyl)dihydrolipoyllysine (R03174, EC 2.3.1.168). Catalysed by 2-oxoisovalerate dehydrogenase E2 component (dihydrolipoyl transacylase): BIS30_01730.
alpha-D-Glucose <=> D-Fructose (R00878, EC 5.3.1.5). Catalysed by xylose isomerase: BIS30_19650.
D-Fructose <=> D-Fructose 6-phosphate. ATP + D-Fructose <=> ADP + D-Fructose 6-phosphate (R00760, EC 2.7.1.4). Catalysed by fructokinase: BIS30_13525, BIS30_13670.
D-Fructose 1-phosphate <=> Glycerone phosphate. D-Fructose 1-phosphate <=> Glycerone phosphate + D-Glyceraldehyde (R02568, EC 4.1.2.13). Catalysed by fructose-bisphosphate aldolase, class II: BIS30_08285.
D-Fructose 1-phosphate <=> D-Fructose 1,6-bisphosphate. ATP + D-Fructose 1-phosphate <=> ADP + D-Fructose 1,6-bisphosphate (R13203, EC 2.7.1.56). Catalysed by 1-phosphofructokinase: BIS30_17995.
D-Mannose <=> D-Mannose 6-phosphate. Protein N(pi)-phospho-L-histidine + D-Mannose <=> Protein histidine + D-Mannose 6-phosphate (R02630, EC 2.7.1.191). Catalysed by mannose PTS system EIIBCA component: BIS30_16720.
D-Fructose <=> D-Fructose 1-phosphate. Protein N(pi)-phospho-L-histidine + D-Fructose <=> Protein histidine + D-Fructose 1-phosphate (R03232, EC 2.7.1.202). Catalysed by fructose PTS system EIIBC or EIIC component: BIS30_18000.
alpha-D-Glucose <=> beta-D-Glucose (R01602, EC 5.1.3.3). Catalysed by aldose 1-epimerase: BIS30_20065.
beta-D-Glucose <=> beta-D-Glucose 6-phosphate. ATP + beta-D-Glucose <=> ADP + beta-D-Glucose 6-phosphate (R01600, EC 2.7.1.2). Catalysed by glucokinase: BIS30_02165.
alpha-D-Glucose <=> Dextrin. Dextrin + H2O <=> D-Glucose + Dextrin (R01791, EC 3.2.1.10). Catalysed by oligo-1,6-glucosidase: BIS30_11965.
alpha-D-Glucose 6-phosphate <=> alpha-D-Glucose. Protein N(pi)-phospho-L-histidine + D-Glucose <=> Protein histidine + alpha-D-Glucose 6-phosphate (R02738, EC 2.7.1.199). Catalysed by sugar PTS system EIIA component: BIS30_00760; glucose PTS system EIICBA or EIICB component: BIS30_17750.
CTP <=> CMP. CTP + H2O <=> CMP + Diphosphate (R00515, EC 3.6.1.-). Catalysed by nucleoside triphosphate pyrophosphatase: BIS30_03425.
CMP <=> Cytidine. CMP + H2O <=> Cytidine + Orthophosphate (R00511, EC 3.1.3.5). Catalysed by 5'-nucleotidase: BIS30_05745; 2',3'-cyclic-nucleotide 2'-phosphodiesterase / 3'-nucleotidase / 5'-nucleotidase: cpdB.
Cytidine <=> Uridine. Cytidine + H2O <=> Uridine + Ammonia (R01878, EC 3.5.4.5). Catalysed by cytidine deaminase: BIS30_02385.
Cytidine <=> Cytosine. Cytidine + Orthophosphate <=> Cytosine + alpha-D-Ribose 1-phosphate (R02296, EC 2.4.2.2). Catalysed by pyrimidine-nucleoside phosphorylase: deoA.
CMP <=> Cytidine. ATP + Cytidine <=> ADP + CMP (R00513, EC 2.7.1.48). Catalysed by uridine kinase: BIS30_03050.
CMP <=> Cytidine. UTP + Cytidine <=> UDP + CMP (R00516). Catalysed by uridine kinase: BIS30_03050.
CMP <=> Cytidine. GTP + Cytidine <=> GDP + CMP (R00517, EC 2.7.1.48). Catalysed by uridine kinase: BIS30_03050.
CMP <=> Cytidine. dATP + Cytidine <=> dADP + CMP (R01548). Catalysed by uridine kinase: BIS30_03050.
CMP <=> Cytidine. dGTP + Cytidine <=> dGDP + CMP (R02091). Catalysed by uridine kinase: BIS30_03050.
CMP <=> Cytidine. dCTP + Cytidine <=> dCDP + CMP (R02371). Catalysed by uridine kinase: BIS30_03050.
CMP <=> Cytidine. dUTP + Cytidine <=> dUDP + CMP (R02372). Catalysed by uridine kinase: BIS30_03050.
CDP <=> CMP. ATP + CMP <=> ADP + CDP (R00512, EC 2.7.4.25). Catalysed by CMP/dCMP kinase: BIS30_01105.
dUDP <=> dUMP. ATP + dUMP <=> ADP + dUDP (R02098, EC 2.7.4.9). Catalysed by dTMP kinase: BIS30_10550.
dUMP <=> dCMP. dCMP + H2O <=> dUMP + Ammonia (R01663, EC 3.5.4.12). Catalysed by dCMP deaminase: BIS30_02535.
L-Lysine <=> (3S)-3,6-Diaminohexanoate (R00461, EC 5.4.3.2). Catalysed by lysine 2,3-aminomutase: BIS30_00390.
D-Lysine <=> 6-Amino-2-oxohexanoate. D-Lysine + 2-Oxo acid <=> 6-Amino-2-oxohexanoate + D-Amino acid (R02851, EC 2.6.1.21). Catalysed by D-alanine transaminase: BIS30_15530.
L-Serine <=> D-Serine (R00589, EC 5.1.1.10). Catalysed by amino-acid racemase: BIS30_06885.
D-Serine <=> Pyruvate. D-Serine <=> Pyruvate + Ammonia (R00221, EC 4.3.1.18). Catalysed by D-serine dehydratase: BIS30_01580.
L-Serine <=> Dehydroalanine. L-Serine <=> Dehydroalanine + H2O (R00590, EC 4.3.1.17). Catalysed by L-serine dehydratase: BIS30_18770, BIS30_18775.
L-Serine <=> 5,10-Methylenetetrahydromethanopterin. L-Serine + 5,6,7,8-Tetrahydromethanopterin <=> 5,10-Methylenetetrahydromethanopterin + Glycine + H2O (R09099, EC 2.1.2.1). Catalysed by glycine hydroxymethyltransferase: BIS30_08170.
Chitobiose <=> N-Acetyl-D-glucosamine. Chitobiose + H2O <=> 2 N-Acetyl-D-glucosamine (R00022, EC 3.2.1.52). Catalysed by beta-N-acetylhexosaminidase: BIS30_11355.
Uroporphyrinogen I <=> Coproporphyrinogen I. Uroporphyrinogen I <=> Coproporphyrinogen I + 4 CO2 (R04972, EC 4.1.1.37). Catalysed by uroporphyrinogen decarboxylase: BIS30_15765.
Heme <=> Heme O. Heme + H2O + trans,trans-Farnesyl diphosphate <=> Heme O + Diphosphate (R07411, EC 2.5.1.141). Catalysed by heme o synthase: BIS30_16765, BIS30_18265.
Heme O <=> Heme A. Heme O + H2O + 2 Acceptor <=> Heme A + 2 Reduced acceptor (R07412, EC 1.17.99.9). Catalysed by heme a synthase: BIS30_18260.
Hydroxyproline <=> L-1-Pyrroline-3-hydroxy-5-carboxylate. Hydroxyproline + NAD+ <=> L-1-Pyrroline-3-hydroxy-5-carboxylate + NADH + H+ (R03291, EC 1.5.1.2). Catalysed by pyrroline-5-carboxylate reductase: BIS30_01595, BIS30_17230, BIS30_20390.
Hydroxyproline <=> L-1-Pyrroline-3-hydroxy-5-carboxylate. Hydroxyproline + NADP+ <=> L-1-Pyrroline-3-hydroxy-5-carboxylate + NADPH + H+ (R03293, EC 1.5.1.2). Catalysed by pyrroline-5-carboxylate reductase: BIS30_01595, BIS30_17230, BIS30_20390.
alpha-D-Ribose 1-phosphate <=> D-Ribose 5-phosphate (R01057, EC 5.4.2.2, 5.4.2.7). Catalysed by phosphoglucomutase: BIS30_15345; phosphopentomutase: BIS30_01405.
UMP <=> UTP. UTP + H2O <=> UMP + Diphosphate (R00662, EC 3.6.1.-). Catalysed by nucleoside triphosphate pyrophosphatase: BIS30_03425.
UMP <=> Uridine. UMP + H2O <=> Uridine + Orthophosphate (R00963, EC 3.1.3.5). Catalysed by 5'-nucleotidase: BIS30_05745; 2',3'-cyclic-nucleotide 2'-phosphodiesterase / 3'-nucleotidase / 5'-nucleotidase: cpdB.
UMP <=> Uracil. UMP + Diphosphate <=> Uracil + 5-Phospho-alpha-D-ribose 1-diphosphate (R00966, EC 2.4.2.9). Catalysed by uracil phosphoribosyltransferase: upp (BIS30_08165); pyrimidine operon attenuation protein / uracil phosphoribosyltransferase: BIS30_18575.
UMP <=> Uridine. UTP + Uridine <=> UDP + UMP (R00967). Catalysed by uridine kinase: BIS30_03050.
UMP <=> Uridine. GTP + Uridine <=> GDP + UMP (R00968, EC 2.7.1.48). Catalysed by uridine kinase: BIS30_03050.
UMP <=> Uridine. ITP + Uridine <=> IDP + UMP (R00970). Catalysed by uridine kinase: BIS30_03050.
UMP <=> Uridine. dGTP + Uridine <=> dGDP + UMP (R01880). Catalysed by uridine kinase: BIS30_03050.
UMP <=> Uridine. dTTP + Uridine <=> dTDP + UMP (R02097). Catalysed by uridine kinase: BIS30_03050.
UMP <=> Uridine. dCTP + Uridine <=> dCDP + UMP (R02327). Catalysed by uridine kinase: BIS30_03050.
UMP <=> Uridine. dUTP + Uridine <=> dUDP + UMP (R02332). Catalysed by uridine kinase: BIS30_03050.
Thiamin diphosphate <=> Thiamin monophosphate. Thiamin diphosphate + H2O <=> Thiamin monophosphate + Orthophosphate (R00615, EC 3.6.1.-). Catalysed by ribosome biogenesis GTPase / thiamine phosphate phosphatase: BIS30_18735.
Thiamin diphosphate <=> Thiamin triphosphate. Thiamin diphosphate + ADP <=> Thiamin triphosphate + AMP (R11319, EC 2.7.4.3). Catalysed by adenylate kinase: BIS30_11135.
Inositol 1-phosphate <=> myo-Inositol. Inositol 1-phosphate + H2O <=> myo-Inositol + Orthophosphate (R01185, EC 3.1.3.25). Catalysed by myo-inositol-1(or 4)-monophosphatase: BIS30_18160.
myo-Inositol <=> 2,4,6/3,5-Pentahydroxycyclohexanone. myo-Inositol + NAD+ <=> 2,4,6/3,5-Pentahydroxycyclohexanone + NADH + H+ (R01183, EC 1.1.1.18). Catalysed by myo-inositol 2-dehydrogenase / D-chiro-inositol 1-dehydrogenase: BIS30_03285, BIS30_09725, BIS30_13345.
2,4,6/3,5-Pentahydroxycyclohexanone <=> 3D-3,5/4-Trihydroxycyclohexane-1,2-dione. 2,4,6/3,5-Pentahydroxycyclohexanone <=> 3D-3,5/4-Trihydroxycyclohexane-1,2-dione + H2O (R02782, EC 4.2.1.44). Catalysed by inosose dehydratase: BIS30_09735.
3D-3,5/4-Trihydroxycyclohexane-1,2-dione <=> 5-Deoxy-D-glucuronate. 3D-3,5/4-Trihydroxycyclohexane-1,2-dione + H2O <=> 5-Deoxy-D-glucuronate (R08603, EC 3.7.1.22). Catalysed by 3D-(3,5/4)-trihydroxycyclohexane-1,2-dione acylhydrolase (decyclizing): BIS30_09740.
5-Deoxy-D-glucuronate <=> 2-Deoxy-5-keto-D-gluconic acid (R08503, EC 5.3.1.30). Catalysed by 5-deoxy-glucuronate isomerase: BIS30_09750.
Links Menaquinol and Menaquinone. 2 Menaquinol + Oxygen + n H+ <=> 2 Menaquinone + 2 H2O + n H+ (R09492, EC 7.1.1.5). Catalysed by cytochrome aa3-600 menaquinol oxidase subunit II: BIS30_08820; cytochrome aa3-600 menaquinol oxidase subunit I: BIS30_08815; cytochrome aa3-600 menaquinol oxidase subunit III: BIS30_08810; cytochrome aa3-600 menaquinol oxidase subunit IV: BIS30_08805.
Menaquinone <=> Menaquinol. Menaquinone + H+ + NADH <=> Menaquinol + NAD+ (R02964, EC 1.6.5.2). Catalysed by NAD(P)H dehydrogenase (quinone): BIS30_15205.
2-Polyprenyl-6-methoxy-1,4-benzoquinone <=> 2-Polyprenyl-3-methyl-6-methoxy-1,4-benzoquinone. 2-Polyprenyl-6-methoxy-1,4-benzoquinone + S-Adenosyl-L-methionine <=> 2-Polyprenyl-3-methyl-6-methoxy-1,4-benzoquinone + S-Adenosyl-L-homocysteine (R08774). Catalysed by demethylmenaquinone methyltransferase / 2-methoxy-6-polyprenyl-1,4-benzoquinol methylase: BIS30_01025.
Links Ubiquinol and Ubiquinone. 2 Ubiquinol + Oxygen + 4 H+ <=> 2 Ubiquinone + 2 H2O + 4 H+ (R11325, EC 7.1.1.7). Catalysed by cytochrome bd ubiquinol oxidase subunit I: BIS30_04745, BIS30_09155; cytochrome bd ubiquinol oxidase subunit II: BIS30_04750, BIS30_09150.
L-Homocysteine <=> Hydrogen sulfide. L-Homocysteine + H2O <=> Hydrogen sulfide + Ammonia + 2-Oxobutanoate (R01283, EC 4.4.1.2). Catalysed by cystathionine gamma-lyase / homocysteine desulfhydrase: BIS30_03010.
L-Homocysteine <=> L-Methionine. S-Methyl-L-methionine + L-Homocysteine <=> 2 L-Methionine (R11063, EC 2.1.1.10). Catalysed by homocysteine S-methyltransferase: mmuM (BIS30_11740).
